Pathway: Glycine, serine and threonine metabolism - Streptococcus iniae YSFST01-82
KEGG pathway siz00260
Organism: Streptococcus iniae YSFST01-82 (Prokaryotes > Bacteria > Bacilli > Streptococcus)
Projected from a reference pathway through KEGG orthologs, so not all of it need apply to this organism.
Class: Metabolism > Amino acid metabolism

[Threonine biosynthesis, aspartate => homoserine => threonine (module M00018, complete in this genome)]
1. L-Aspartate => 4-Phospho-L-aspartate. ATP + L-Aspartate <=> ADP + 4-Phospho-L-aspartate (R00480, EC 2.7.2.4). Catalysed by aspartate kinase: SI82_02165.
2. 4-Phospho-L-aspartate => L-Aspartate 4-semialdehyde. L-Aspartate 4-semialdehyde + Orthophosphate + NADP+ <=> 4-Phospho-L-aspartate + NADPH + H+ (R02291, EC 1.2.1.11). Catalysed by aspartate-semialdehyde dehydrogenase: SI82_04770.
3. L-Aspartate 4-semialdehyde <=> L-Homoserine. L-Homoserine + NAD+ <=> L-Aspartate 4-semialdehyde + NADH + H+ (R01773, EC 1.1.1.3). Catalysed by homoserine dehydrogenase: SI82_05395. Alternatively: L-Homoserine + NADP+ <=> L-Aspartate 4-semialdehyde + NADPH + H+ (R01775, EC 1.1.1.3). Catalysed by homoserine dehydrogenase: SI82_05395.
4. L-Homoserine => O-Phospho-L-homoserine. ATP + L-Homoserine <=> ADP + O-Phospho-L-homoserine (R01771, EC 2.7.1.39). Catalysed by homoserine kinase: SI82_05390.
5. O-Phospho-L-homoserine => L-Threonine. O-Phospho-L-homoserine + H2O <=> L-Threonine + Orthophosphate (R01466, EC 4.2.3.1). Catalysed by threonine synthase: SI82_00375.

[Serine biosynthesis, glycerate-3P => serine (module M00020, complete in this genome)]
1. 3-Phospho-D-glycerate <=> 3-Phosphonooxypyruvate. 3-Phospho-D-glycerate + NAD+ <=> 3-Phosphonooxypyruvate + NADH + H+ (R01513, EC 1.1.1.95). Catalysed by D-3-phosphoglycerate dehydrogenase / 2-oxoglutarate reductase: SI82_07240.
2. 3-Phosphonooxypyruvate <=> O-Phospho-L-serine. O-Phospho-L-serine + 2-Oxoglutarate <=> 3-Phosphonooxypyruvate + L-Glutamate (R04173, EC 2.6.1.52). Catalysed by phosphoserine aminotransferase: SI82_07250.
3. O-Phospho-L-serine => L-Serine. O-Phospho-L-serine + H2O <=> L-Serine + Orthophosphate (R00582, EC 3.1.3.3). Catalysed by phosphoserine phosphatase: SI82_06130.

[Further reactions]
- Glycine <=> L-Serine. 5,10-Methylenetetrahydrofolate + Glycine + H2O <=> Tetrahydrofolate + L-Serine (R00945, EC 2.1.2.1). Catalysed by glycine hydroxymethyltransferase: glyA (SI82_05100).
- L-Serine => Pyruvate. L-Serine <=> Pyruvate + Ammonia (R00220, EC 4.3.1.17). Catalysed by L-serine dehydratase: SI82_10020, SI82_10025.
- Dihydrolipoylprotein => Lipoylprotein. Dihydrolipoylprotein + NAD+ <=> Lipoylprotein + NADH + H+ (R03815, EC 1.8.1.4). Catalysed by dihydrolipoyl dehydrogenase: SI82_04025.
- L-Allothreonine => L-2-Amino-3-oxobutanoic acid. L-Allothreonine + NADP+ <=> L-2-Amino-3-oxobutanoic acid + NADPH + H+ (R10851, EC 1.1.1.381). Catalysed by 3-hydroxy acid dehydrogenase / malonic semialdehyde reductase: SI82_05200.
- D-Glycerate => 2-Phospho-D-glycerate. D-Glycerate + ATP <=> 2-Phospho-D-glycerate + ADP (R08572, EC 2.7.1.165). Catalysed by glycerate 2-kinase: SI82_09565.
- 2-Phospho-D-glycerate <=> 3-Phospho-D-glycerate (R01518, EC 5.4.2.11). Catalysed by 2,3-bisphosphoglycerate-dependent phosphoglycerate mutase: SI82_03105.

[Modules complete in this genome]
- Serine biosynthesis, glycerate-3P => serine (M00020)
- Threonine biosynthesis, aspartate => homoserine => threonine (M00018)
